One subsystem of model (BioSystemsUM/merlinv4_paper), a genome-scale metabolic model of an organism or community that the file does not name: 7 reactions and 3 genes.
The model file names no subsystems; reactions are grouped by the subsystem or pathway that their identifiers have in BiGG, VMH, KEGG or MetaCyc, so a group may be only a fragment of its pathway.

1. Thiosulfate+O-Acetyl-L-serine=>H++Acetate+S-Sulfo-L-cysteine, EC 2.5.1.47
   Thiosulfate_HS2O3 + O-Acetyl-L-serine_C5H9NO4 => H+_H + Acetate_C2H3O2 + S-Sulfo-L-cysteine_C3H6NO5S2  (3)
   Genes: CRv4_Au5_s16_g6345_t1

2. H2OH2O+3-Sulfinopyruvate=>Sulfite+Pyruvate, EC 3.13.1
   H2O H2O_H2O + 3-Sulfinopyruvate_null => Sulfite_HSO3 + Pyruvate_C3H3O3  (9)

3. Thiosulfate+O-Acetyl-L-serine=>H++S-Sulfo-L-cysteine+Acetate, EC 2.5.1.47
   Thiosulfate_HS2O3 + O-Acetyl-L-serine_C5H9NO4 => H+_H + S-Sulfo-L-cysteine_C3H6NO5S2 + Acetate_C2H3O2  (11)
   Genes: CRv4_Au5_s16_g6764_t1

4. O-Acetyl-L-serine+Thiosulfate=>Acetate+H++S-Sulfo-L-cysteine, EC 2.5.1.47
   O-Acetyl-L-serine_C5H9NO4 + Thiosulfate_HS2O3 => Acetate_C2H3O2 + H+_H + S-Sulfo-L-cysteine_C3H6NO5S2  (9)
   Genes: CRv4_Au5_s16_g6764_t1

5. O-Succinyl-L-homoserine+H2OH2O=>H++2-Oxobutanoate+Succinate+Ammonium, EC 4.2.99.9, 2.5.1.48
   O-Succinyl-L-homoserine_C8H12NO6 + H2O H2O_H2O => H+_H + 2-Oxobutanoate_null + Succinate_C4H4O4 + Ammonium_NH4  (9)
   Genes: CRv4_Au5_s60_g12367_t1

6. O-Succinyl-L-homoserine+L-Cysteine=>H++L-Cystathionine+Succinate, EC 2.5.1.48
   O-Succinyl-L-homoserine_C8H12NO6 + L-Cysteine_C3H7NO2S => H+_H + L-Cystathionine_null + Succinate_C4H4O4  (9)
   Genes: CRv4_Au5_s60_g12367_t1

7. O-Succinyl-L-homoserine+Hydrogensulfide=>Succinate+L-Homocysteine, EC 2.5.1.48
   O-Succinyl-L-homoserine_C8H12NO6 + Hydrogen sulfide_null => Succinate_C4H4O4 + L-Homocysteine_C4H9NO2S  (9)
   Genes: CRv4_Au5_s60_g12367_t1

Genes: CRv4_Au5_s16_g6345_t1, CRv4_Au5_s16_g6764_t1, CRv4_Au5_s60_g12367_t1

Subsystem: Cysteine and methionine metabolism